Path2Models BMID000000140959: Biosynthesis of unsaturated fatty acids
Organism: Francisella philomiragia subsp. philomiragia (strain ATCC 25017)
8 reactions and 11 genes.
The model assigns no subsystems; reactions are grouped by the KEGG pathway of their KEGG reaction, so a group may be only a fragment of its pathway. Arrows are two-way because the pipeline did not curate directions.

- H(+) + NADH(2-) + (2E)-Octadecenoyl-[acp] ⇌ Octadecanoyl-[acyl-carrier protein] + NAD(+) in the intracellular. R07765 (EC 1.3.1.93), encoded by Fphi_1460. KEGG R07765.
- Oleoyl-[acyl-carrier protein] + 2 H2O + an oxidized electron acceptor ⇌ Octadecanoyl-[acyl-carrier protein] + AH2 + dioxygen in the intracellular. Acyl-[acyl-carrier-protein],hydrogen-donor:oxygen oxidoreductase (EC 1.14.19.2), encoded by Fphi_1050 or Fphi_1214. KEGG R03370.
- 2 H(+) + 2 ferrocytochrome b5 + stearoyl-CoA(4-) + dioxygen ⇌ 2 ferricytochrome b5 + 2 H2O + oleoyl-CoA(4-) in the intracellular. steroyl-CoA,hydrogen-donor:oxygen oxidoreductase (EC 1.14.19.1), encoded by Fphi_1050 or Fphi_1214. KEGG R02222.
- H2O + (2E)-Octadecenoyl-[acp] ⇌ 3-Hydroxyoctadecanoyl-[acp] in the intracellular. R07764 (EC 4.2.1.134), encoded by Fphi_1199. KEGG R07764.
- H(+) + 3-Oxostearoyl-[acp] + NADPH ⇌ 3-Hydroxyoctadecanoyl-[acp] + NADP(+) in the intracellular. R07763 (EC 1.1.1.100), encoded by Fphi_1092 or Fphi_1349. KEGG R07763.
- H(+) + 3-oxooctadecanoyl-CoA(4-) + NADPH ⇌ 3-hydroxyoctadecanoyl-CoA(4-) + NADP(+) in the intracellular. R07759 (EC 1.1.1.-, 1.1.1.211, 1.1.1.330), encoded by Fphi_1092 or Fphi_1349. KEGG R07759.
- CO(2) + 3-Oxostearoyl-[acp] + holo-[acyl-carrier protein] ⇌ carboxyacetyl-[acyl-carrier protein] + palmitoyl-[acyl-carrier protein] in the intracellular. R07762 (EC 2.3.1.179, 2.3.1.199, 2.3.1.41), encoded by Fphi_1093 or Fphi_1347 or Fphi_1090. KEGG R07762.
- H2O + palmitoyl-CoA ⇌ H(+) + palmitate + CoA in the intracellular. Palmitoyl-CoA hydrolase (EC 3.1.2.2, 3.1.2.22), encoded by Fphi_1239 or Fphi_1411. KEGG R01274.

Genes: Fphi_1460, Fphi_1199, Fphi_1093, Fphi_1347, Fphi_1090, Fphi_1092, Fphi_1349, Fphi_1050, Fphi_1214, Fphi_1239, Fphi_1411